EMBL GEMs Risungbinella massiliensis GD1: genome-scale metabolic model of Risungbinella massiliensis GD1
Built automatically with CarveMe from the RefSeq genome (Machado et al. 2018, PMID 30192979).

The model has 1233 reactions, 928 metabolites and 630 genes. Metabolites by compartment: cytosol 692, extracellular space 133, periplasm 103.
The model file names no subsystems; reactions are grouped by the subsystem or pathway that their identifiers have in BiGG, VMH, KEGG or MetaCyc, so a group may be only a fragment of its pathway.

Subsystems (reactions, genes):
- Exchange and demand reactions: 133, 0
- Glycerophospholipid metabolism: 98, 14
- Cofactor and Prosthetic Group Biosynthesis: 97, 89
- Cell Envelope Biosynthesis: 95, 31
- Nucleotide Salvage Pathway: 81, 40
- Transport, Inner Membrane: 75, 33
- Transport: 70, 80
- Alternate Carbon Metabolism: 51, 42
- Transport, extracellular: 36, 22
- Membrane Lipid Metabolism: 32, 19
- Arginine and proline metabolism: 29, 31
- Transport, Outer Membrane Porin: 25, 2
- Inorganic Ion Transport and Metabolism: 25, 9
- Amino acids and related molecules: 21, 17
- Purine and Pyrimidine Biosynthesis: 21, 20
- Glycolysis / Gluconeogenesis: 21, 22
- Tyrosine, Tryptophan, and Phenylalanine Metabolism: 20, 23
- Methionine Metabolism: 19, 9
- Reactions with no subsystem: 14, 12
- Threonine and Lysine Metabolism: 13, 16
- Histidine metabolism: 13, 15
- Cysteine Metabolism: 11, 10
- Valine, leucine, and isoleucine metabolism: 10, 6
- Citric Acid Cycle: 10, 12
- Carbohydrates and related molecules: 9, 9
- Oxidative Phosphorylation: 9, 14
- Pentose phosphate pathway: 8, 9
- Glycine and Serine Metabolism: 7, 8
- Alanine and Aspartate Metabolism: 7, 12
- Valine, leucine and isoleucine degradation: 7, 7
- PHAs Metabolism: 6, 1
- Lipids: 6, 6
- Lysine metabolism: 6, 4
- Folate Metabolism: 6, 3
- Murein Recycling: 5, 2
- Pyruvate metabolism: 5, 4
- Vitamins and Cofactor Biosynthesis: 5, 6
- NAD Metabolism: 5, 3
- Galactose metabolism: 4, 2
- Amino Acid Metabolism: 4, 4
- Pyrimidine metabolism: 4, 3
- Central Metabolism: 4, 4
- Anaplerotic Reactions: 4, 4
- Fatty Acid Degradation: 3, 6
- Nucleotides and nucleic acids: 3, 5
- Lysine biosynthesis: 3, 2
- Nucleotide Metabolism: 3, 3
- Methylglyoxal Metabolism: 3, 4
- Butanoate metabolism: 3, 2
- Membrane bioenergetics: 3, 7
- Purine metabolism: 3, 3
- Fatty acid activation: 3, 2
- Transport, Outer Membrane: 3, 1
- Energy Metabolism: 3, 8
- Glutamate metabolism: 3, 4
- Glyoxylate and dicarboxylate metabolism: 3, 3
- Nitrogen metabolism: 3, 1
- TCA cycle: 3, 5
- Propanoate metabolism: 2, 4
- Nucleotides: 2, 2
- Coenzymes and prosthetic groups: 2, 2
- Glycerolipid metabolism: 2, 2
- Fatty Acid Metabolism: 2, 1
- Folate biosynthesis: 2, 2
- Riboflavin metabolism: 2, 3
- Respiratory chain: 2, 0
- Biomass and maintenance functions: 2, 4
- Gluconeogenesis: 2, 0
- Pentose and glucuronate interconversions: 2, 1
- Benzoate degradation: 1, 1
- Vitamins & Cofactor Biosynthesis: 1, 1
- Purine metabolism (De novo): 1, 2
- Stickland Reaction: 1, 1
- Phenylalanine, tyrosine and tryptophan biosynthesis: 1, 2
- Cellulose Metabolism: 1, 0
- Other Amino Acid Metabolism: 1, 1
- UTP/CTP de novo Synthesis: 1, 1
- Phenylacetyl-CoA pathway: 1, 0
- Fructose and mannose metabolism: 1, 1
- Iron uptake and metabolism: 1, 0
- Glycine, serine and threonine metabolism: 1, 2
- One carbon pool by folate: 1, 1
- Glyoxylate Metabolism: 1, 1
- Calvin cycle/Pentose phosphate pathway: 1, 0
- Glutathione metabolism: 1, 1
- Tyrosine metabolism: 1, 1
- Terpenoid backbone biosynthesis: 1, 1
- Citrate cycle (TCA cycle): 1, 1
- Nicotinate and nicotinamide metabolism: 1, 1
- Other: 1, 0
- Aromatic Acid Breakdown: 1, 1
- Phenylalanine metabolism: 1, 0
- Alternate Carbon source: 1, 0
- Cofactor Metabolism: 1, 0
- Glycogen and sucrose metabolism: 1, 1
- Alanine, aspartate and glutamate metabolism: 1, 1
- Oxidoreduction of electron transfer metabolites: 1, 1
- Phosphate and sulfur: 1, 0
- Lipopolysaccharide biosynthesis: 1, 1
- Cofactor and Prosthetic Group Metabolism: 1, 3
- Thiamine metabolism: 1, 0
- Tryptophan metabolism: 1, 4
- Sulfur metabolism: 1, 0
- Aminosugar metabolism: 1, 1

Biomass reaction Biomass reaction: 0.000215957 10-Formyltetrahydrofolate + 0.497466 L-Alanine + 0.000215957 S-Adenosyl-L-methionine + 0.286451 L-Arginine + 0.233442 L-Asparagine + 0.233442 L-Aspartate + 52.4155 ATP + 0.00504062 Calcium + 0.00504062 Chloride + 0.000557809 Coenzyme A + 9.68419e-05 Co2+ + 0.129292 CTP + 0.000686609 Cu2+ + 0.0886878 L-Cysteine + 0.0253397 DATP + 0.0261638 DCTP + 0.0261638 DGTP + 0.0253397 DTTP + 0.000215957 Flavin adenine dinucleotide oxidized + 0.00650293 Fe2+ + 0.00756142 Fe3+ + 0.254849 L-Glutamine + 0.254849 L-Glutamate + 0.59329 Glycine + 0.208303 GTP + 47.0666 H2O + 0.0917461 L-Histidine + 0.281354 L-Isoleucine + 0.189029 Potassium + 0.436303 L-Leucine + 0.332324 L-Lysine + 0.148832 L-Methionine + 0.00840103 Magnesium + 0.000215957 5,10-Methylenetetrahydrofolate + 0.000669178 Mn2+ + 9.68419e-05 Menaquinol 8 + 0.00177318 Nicotinamide adenine dinucleotide + 0.000432883 Nicotinamide adenine dinucleotide phosphate + 0.179414 L-Phenylalanine + 0.214074 L-Proline + 0.000215957 Pyridoxal 5'-phosphate + 0.000215957 Riboflavin + 0.208977 L-Serine + 0.004201 Sulfate + 0.000215957 5,6,7,8-Tetrahydrofolate + 0.000215957 Thiamine diphosphate + 0.245675 L-Threonine + 0.0550478 L-Tryptophan + 0.133541 L-Tyrosine + 0.0968419 Undecaprenyl-diphospho-N-acetylmuramoyl-(N-acetylglucosamine)-L-ala-D-glu-meso-2,6-diaminopimeloyl-D-ala-D-ala + 0.139553 UTP + 0.409798 L-Valine + 0.000330231 Zinc => 52.2462 ADP + 52.2462 H+ + 52.242 Phosphate + 0.749462 Diphosphate